Sulfur metabolism in an organism or community that the file does not name
Subsystem of metannogen (qiqiguana/candor), a genome-scale metabolic model of an organism or community that the file does not name. It holds 4 reactions.
The model file names no subsystems; reactions are grouped by the subsystem or pathway that their identifiers have in BiGG, VMH, KEGG or MetaCyc, so a group may be only a fragment of its pathway.

1. 3' Phospho 5' adenylyl sulfate 3' phosphohydrolase (R00508_HR00337_cyto)
   3' Phosphoadenylyl sulfate + H2O → Adenylyl_sulfate + Orthophosphate  (cytosol)

2. Sulfite:ferricytochrome c oxidoreductase (R00528_HR00349_cytoYmito)
   Sulfite [cytosol] + H2O [cytosol] + 2 Ferricytochrome_c [mitochondrium] → Sulfate [cytosol] + 2 Ferrocytochrome_c [mitochondrium]

3. Adenylylsulfate_sulfohydrolase (R00531_HR00352_lyso)
   Adenylyl_sulfate + H2O ⇌ AMP + Sulfate  (lysosome)

4. Sulfite:oxygen_oxidoreductase (R00533_HR00353_mito)
   Sulfite + Oxygen + H2O ⇌ Sulfate + H2O2  (mitochondrium)